# One carbon pool by folate - Chlamydia muridarum Nigg 2 MCR
KEGG pathway cmn00670
Organism: Chlamydia muridarum Nigg 2 MCR (Prokaryotes > Bacteria > Chlamydiota > Chlamydia)
Projected from a reference pathway through KEGG orthologs, so not all of it need apply to this organism.
Class: Metabolism > Metabolism of cofactors and vitamins

## C1-unit interconversion, prokaryotes (module M00140, partly present)
1) Tetrahydrofolate <=> 5,10-Methylenetetrahydrofolate. 5,10-Methylenetetrahydrofolate + Glycine + H2O <=> Tetrahydrofolate + L-Serine (R00945, EC 2.1.2.1). Catalysed by glycine hydroxymethyltransferase: BB17_03815.
2) 5,10-Methylenetetrahydrofolate <=> 5,10-Methenyltetrahydrofolate. 5,10-Methylenetetrahydrofolate + NADP+ <=> 5,10-Methenyltetrahydrofolate + NADPH (R01220, EC 1.5.1.5). Catalysed by methylenetetrahydrofolate dehydrogenase (NADP+) / methenyltetrahydrofolate cyclohydrolase: BB17_01880.
3) 5,10-Methenyltetrahydrofolate <=> 10-Formyltetrahydrofolate. 5,10-Methenyltetrahydrofolate + H2O <=> 10-Formyltetrahydrofolate + H+ (R01655, EC 3.5.4.9). Catalysed by methylenetetrahydrofolate dehydrogenase (NADP+) / methenyltetrahydrofolate cyclohydrolase: BB17_01880.
4) 10-Formyltetrahydrofolate <=> Tetrahydrofolate. Reaction R00943. No gene is listed for this step.

## Further reactions
  Dihydrofolate <=> Tetrahydrofolate. Tetrahydrofolate + NAD+ <=> Dihydrofolate + NADH + H+ (R00936, EC 1.5.1.3). Catalysed by dihydrofolate reductase: BB17_04835.
  Dihydrofolate <=> Tetrahydrofolate. Tetrahydrofolate + NADP+ <=> Dihydrofolate + NADPH + H+ (R00939, EC 1.5.1.3). Catalysed by dihydrofolate reductase: BB17_04835.
  Folinic acid => 5,10-Methenyltetrahydrofolate. ATP + Folinic acid + H+ <=> ADP + Orthophosphate + 5,10-Methenyltetrahydrofolate (R02301, EC 6.3.3.2). Catalysed by 5-formyltetrahydrofolate cyclo-ligase: BB17_00100.
  10-Formyltetrahydrofolate => Tetrahydrofolate. L-Methionyl-tRNA + 10-Formyltetrahydrofolate <=> Tetrahydrofolate + N-Formylmethionyl-tRNA (R03940, EC 2.1.2.9). Catalysed by methionyl-tRNA formyltransferase: BB17_04380.
  Folate => Tetrahydrofolate. Tetrahydrofolate + 2 NAD+ <=> Folate + 2 NADH + 2 H+ (R00937, EC 1.5.1.3). Catalysed by dihydrofolate reductase: BB17_04835.
  Folate => Tetrahydrofolate. Tetrahydrofolate + 2 NADP+ <=> Folate + 2 NADPH + 2 H+ (R00940, EC 1.5.1.3). Catalysed by dihydrofolate reductase: BB17_04835.
  Folate <=> Dihydrofolate. Dihydrofolate + NAD+ <=> Folate + NADH + H+ (R02235, EC 1.5.1.3). Catalysed by dihydrofolate reductase: BB17_04835.
  Folate <=> Dihydrofolate. Dihydrofolate + NADP+ <=> Folate + NADPH + H+ (R02236, EC 1.5.1.3). Catalysed by dihydrofolate reductase: BB17_04835.
